TBepi2973_SEED_model (celawson87/reverseEcology): Glycolysis / Gluconeogenesis
Organism: an organism or community that the file does not name
14 reactions and 18 genes.
The model file names no subsystems; reactions are grouped by the subsystem or pathway that their identifiers have in BiGG, VMH, KEGG or MetaCyc, so a group may be only a fragment of its pathway.

1. 2-Phospho-D-glycerate hydro-lyase (rxn00459_c0), EC 4.2.1.11
   2-Phospho-D-glycerate <-> H2O + Phosphoenolpyruvate  (cytosol_0)
   Genes: TBepi2973_CDS_1677

2. ATP:pyruvate O2-phosphotransferase (rxn00148_c0), EC 2.7.1.40
   ATP + Pyruvate <-> Phosphoenolpyruvate + ADP  (cytosol_0)
   Genes: TBepi2973_CDS_1574

3. Acetaldehyde:NAD+ oxidoreductase (rxn00506_c0), EC 1.2.1.3
   H2O + NAD + Acetaldehyde -> 2 H+ + NADH + Acetate  (cytosol_0)
   Genes: TBepi2973_CDS_1816 or TBepi2973_CDS_1527 or TBepi2973_CDS_1126 or TBepi2973_CDS_1815

4. Acetate:CoA ligase (AMP-forming) (rxn00175_c0), EC 6.2.1.1
   H+ + ATP + Acetate + CoA <-> AMP + PPi + Acetyl-CoA  (cytosol_0)
   Genes: TBepi2973_CDS_1090

5. acetyl-CoA:enzyme N6-(dihydrolipoyl)lysine S-acetyltransferase (rxn01871_c0), EC 2.3.1.12
   Dihydrolipoamide + Acetyl-CoA <-> CoA + S-Acetyldihydrolipoamide  (cytosol_0)
   Genes: TBepi2973_CDS_2042

6. 2-(alpha-Hydroxyethyl)thiamine diphosphate:lipoamide (rxn02342_c0), EC 1.2.4.1
   Lipoamide + 2-Hydroxyethyl-ThPP <-> S-Acetyldihydrolipoamide + TPP  (cytosol_0)
   Genes: TBepi2973_CDS_2043 and TBepi2973_CDS_2044

7. pyruvate:thiamin diphosphate acetaldehydetransferase (rxn00011_c0), EC 2.2.1.6
   H+ + Pyruvate + TPP -> 2-Hydroxyethyl-ThPP + CO2  (cytosol_0)
   Genes: (TBepi2973_CDS_1376 and TBepi2973_CDS_1375) or (TBepi2973_CDS_2043 and TBepi2973_CDS_2044)

8. GTP:oxaloacetate carboxy-lyase (transphosphorylating) (rxn00305_c0), EC 4.1.1.32
   H+ + Oxaloacetate + GTP -> CO2 + Phosphoenolpyruvate + GDP  (cytosol_0)
   Genes: TBepi2973_CDS_1860

9. D-Glyceraldehyde-3-phosphate:NAD+ oxidoreductase(phosphorylating) (rxn00781_c0), EC 1.2.1.13
   Glyceraldehyde3-phosphate + Phosphate + NAD <-> NADH + 1,3-Bisphospho-D-glycerate  (cytosol_0)
   Genes: TBepi2973_CDS_2022

10. ATP:3-phospho-D-glycerate 1-phosphotransferase (rxn01100_c0), EC 2.7.2.3
   H+ + ATP + 3-Phosphoglycerate <-> ADP + 1,3-Bisphospho-D-glycerate  (cytosol_0)
   Genes: TBepi2973_CDS_2023

11. 2-Phospho-D-glycerate 2,3-phosphomutase (rxn01106_c0), EC 5.4.2.4
   2-Phospho-D-glycerate <-> 3-Phosphoglycerate  (cytosol_0)
   Genes: TBepi2973_CDS_1261

12. alpha-D-Glucose 6-phosphate ketol-isomerase (rxn01977_c0), EC 5.1.3.15
   D-glucose-6-phosphate <-> beta-D-Glucose 6-phosphate  (cytosol_0)
   Genes: TBepi2973_CDS_1102

13. beta-D-Glucose 6-phosphate ketol-isomerase (rxn02380_c0), EC 5.3.1.9
   beta-D-Glucose 6-phosphate <-> D-fructose-6-phosphate  (cytosol_0)
   Genes: TBepi2973_CDS_1102

14. D-Glyceraldehyde-3-phosphate ketol-isomerase (rxn00747_c0), EC 5.3.1.1
   Glyceraldehyde3-phosphate <-> Glycerone-phosphate  (cytosol_0)
   Genes: TBepi2973_CDS_2024

Genes: TBepi2973_CDS_1677, TBepi2973_CDS_1816, TBepi2973_CDS_1527, TBepi2973_CDS_1126, TBepi2973_CDS_1815, TBepi2973_CDS_1102, TBepi2973_CDS_1860, TBepi2973_CDS_1376, TBepi2973_CDS_1375, TBepi2973_CDS_2043, TBepi2973_CDS_2044, TBepi2973_CDS_2022, TBepi2973_CDS_1090, TBepi2973_CDS_2042, TBepi2973_CDS_1261, TBepi2973_CDS_1574, TBepi2973_CDS_2023, TBepi2973_CDS_2024